Pyruvate metabolism in Alistipes indistinctus ERR2221377
Subsystem of AGORA2 Alistipes indistinctus ERR2221377, a genome-scale metabolic model of Alistipes indistinctus ERR2221377, version 2.01. It holds 11 reactions and 12 genes.

1. aldehyde dehydrogenase (aminoacetaldehyde, nad[c]), EC 1.2.1.3
   Aminoacetaldehyde + Water + Nicotinamide adenine dinucleotide <=> Glycine + 2 proton + Nicotinamide adenine dinucleotide - reduced  (cytosol)
   Genes: ERR2221377.contigs.RAST.CDS.2146

2. Acetyl-CoA:carbon-dioxide ligase (ADP-forming), EC 6.4.1.2
   Acetyl-CoA + Carboxybiotin-carboxyl-carrier protein => Holocarboxylase (biotin covalent bound to Lys residue of apoC) + Malonyl-CoA  (cytosol)
   Genes: (ERR2221377.contigs.RAST.CDS.104 or ERR2221377.contigs.RAST.CDS.2248) and (ERR2221377.contigs.RAST.CDS.2248 or ERR2221377.contigs.RAST.CDS.104)

3. 2-Oxogluterate synthase, EC 1.2.4.2, 1.8.1.4, 2.3.1.61
   Carbon dioxide + Nicotinamide adenine dinucleotide - reduced + Succinyl-CoA => 2-Oxoglutarate + Coenzyme A + Nicotinamide adenine dinucleotide  (cytosol)
   Genes: ERR2221377.contigs.RAST.CDS.137

4. alcohol dehydrogenase (glycerol), EC 1.1.1.1
   D-Glyceraldehyde + proton + Nicotinamide adenine dinucleotide - reduced <=> Glycerol + Nicotinamide adenine dinucleotide  (cytosol)
   Genes: ERR2221377.contigs.RAST.CDS.2458

5. Hydroxyacylglutathione Hydrolase, EC 3.1.2.6
   Water + (R)-S-lactoylglutathionate(1-) => Reduced glutathione + proton + D-lactate  (cytosol)
   Genes: ERR2221377.contigs.RAST.CDS.1817

6. Malic Enzyme (NADP), EC 1.1.1.40
   L-malate + Nicotinamide adenine dinucleotide phosphate => Carbon dioxide + Nicotinamide adenine dinucleotide phosphate - reduced + Pyruvate  (cytosol)
   Genes: ERR2221377.contigs.RAST.CDS.421

7. Pyruvate-flavodoxin oxidoreductase (EC 1.2.7.-), EC 1.2.7.1
   Acetyl-CoA + Carbon dioxide + Reduced ferredoxin <=> Coenzyme A + Oxidized ferredoxin + proton + Pyruvate  (cytosol)
   Genes: ERR2221377.contigs.RAST.CDS.1157

8. pyruvate oxidase, EC 1.2.2.2
   Water + Pyruvate + Ubiquinone-8 => Acetate + Carbon dioxide + Ubiquinol-8  (cytosol)
   Genes: ERR2221377.contigs.RAST.CDS.1346

9. acetate kinase, EC 2.7.2.1
   Acetate + ATP <=> Acetyl phosphate + ADP  (cytosol)
   Genes: ERR2221377.contigs.RAST.CDS.2071

10. phosphotransacetylase, EC 2.3.1.8
   Acetyl-CoA + hydrogenphosphate <=> Acetyl phosphate + Coenzyme A  (cytosol)
   Genes: ERR2221377.contigs.RAST.CDS.2070

11. Methylglyoxal Synthase, EC 4.2.3.3
   Dihydroxyacetone phosphate => methylglyoxal + hydrogenphosphate  (cytosol)
   Genes: ERR2221377.contigs.RAST.CDS.932

Genes: ERR2221377.contigs.RAST.CDS.2146, ERR2221377.contigs.RAST.CDS.104, ERR2221377.contigs.RAST.CDS.2248, ERR2221377.contigs.RAST.CDS.2071, ERR2221377.contigs.RAST.CDS.137, ERR2221377.contigs.RAST.CDS.2458, ERR2221377.contigs.RAST.CDS.1817, ERR2221377.contigs.RAST.CDS.421, ERR2221377.contigs.RAST.CDS.932, ERR2221377.contigs.RAST.CDS.1157, ERR2221377.contigs.RAST.CDS.1346, ERR2221377.contigs.RAST.CDS.2070